Reactions with no subsystem in Ehrlichia chaffeensis str. Heartland
Subsystem of 1249651.3 (emmamglass/Bacterial_Pathogens_GENRE_Database), a genome-scale metabolic model of Ehrlichia chaffeensis str. Heartland. It holds 126 reactions and 55 genes.
The model names genes by KEGG entries, such as mgos:DIU38_006105. These are probably homologs, not this organism's own genes.

1. (Deoxyribonucleotide)n:5'-phospho-(deoxyribonucleotide)m ligase (AMP-forming), EC 6.5.1.1
   DNA 5'-phosphate + ATP <-> PPi + AMP + DNA  (cytosol)
   Genes: mgos:DIU38_006105

2. (Deoxyribonucleotide)n:5'-phospho-(deoxyribonucleotide)m ligase (AMP-forming, NMN-forming), EC 6.5.1.2
   NAD + DNA 5'-phosphate <-> Nicotinamide ribonucleotide + AMP + DNA  (cytosol)
   Genes: ech:ECH_0301

3. L-1-Pyrroline-3-hydroxy-5-carboxylate:NAD+ oxidoreductase, EC 1.5.1.12
   2 H2O + NAD + 3-Hydroxy-L-1-pyrroline-5-carboxylate -> ADP + (2S,4R)-2-amino-4-hydroxypentanedioate + NADH  (cytosol)
   Genes: ech:ECH_0667

4. L-1-Pyrroline-3-hydroxy-5-carboxylate:NADP+ oxidoreductase, EC 1.5.1.12
   2 H2O + NADP + 3-Hydroxy-L-1-pyrroline-5-carboxylate -> NADPH + ADP + (2S,4R)-2-amino-4-hydroxypentanedioate  (cytosol)
   Genes: ech:ECH_0667

5. NADH:(quinone-acceptor) oxidoreductase, EC 1.6.5.2
   Vitamin K + NADH + H+ <-> Reduced Vitamin K + NAD  (cytosol)
   Genes: dat:HRM2_16600

6. Cytochrome C Oxidase, EC 1.7.2.1, 1.9.3.1
   4 Cytochrome c2+ + O2 + 4 H+ <-> 4 Cytochrome c3+ + 2 H2O  (cytosol)
   Genes: ech:ECH_1003 or bgp:BGL_1c33450 or rhj:HZY79_01585 or adn:Alide_3614 or ech:ECH_0029 or echj:ECHJAX_0162

7. [enzyme]-S-sulfanylcysteine:tRNA-uridine sulfurtransferase(ATP-hydrolysing), EC 2.8.1.4
   tRNA uridine + C15812 + ATP <-> C15811 + tRNA containing s2U + PPi + AMP  (cytosol)
   Genes: echs:ECHOSC_0781 or rxy:Rxyl_1354

8. tRNA uridine 5-carboxymethylaminomethyl modification
   Glycine + 5-Formyltetrahydrofolate + AH2 + tRNA containing s2U <-> H2O + Tetrahydrofolate + A + tRNA containing cnm5s2U  (cytosol)
   Genes: ech:ECH_0060 or smf:Smon_0097 or acit:HPK19_17845 or mga:MGA_0604 or ech:ECH_0359 or mei:Msip34_2827

9. 5,6,7,8-Tetrahydrofolate:NADP+ oxidoreductase, EC 1.5.1.3
   NADP + Tetrahydrofolate -> Folate + NADPH + 3 H+  (cytosol)

10. Cofactor Pool
   0.005 Ca2+ + 0.005 BIOT + 0.005 PAN + 0.005 Pyridoxol + 0.005 Folate + 0.005 Nicotinamide + 0.005 ABEE + 0.005 Riboflavin + 0.005 Thiamin + 0.005 Co2+ + 0.005 Mn2+ + 0.005 Mg + 0.005 Na+ + 0.005 Fe2+ + 0.005 K+ + 0.005 Cl- + 0.005 Acetyl-CoA + 0.0005 CoA + 0.0005 FAD + 0.005 NAD + 0.005 NADH + 0.005 NADP + 0.005 NADPH + 0.005 ATP + 0.005 ADP + 0.5 Phosphate + 0.005 PPi + 0.005 GTP + 0.005 GDP -> Cofactor Pool  (cytosol)

11. Biomass Reaction
   0.4 Protein biosynthesis + 0.15 RNA transcription + 0.05 DNA replication + 0.05 Lipid + 0.2 Cofactor Pool + 20 H2O + 20 ATP -> Biomass + 20 ADP + 20 Phosphate  (cytosol)

12. Atp:L-Selenomethione S-Adenosyltransferase, EC 2.5.1.6
   Selenomethionine + H2O + ATP <-> Se-Adenosylselenomethionine + Phosphate + PPi + H+  (cytosol)
   Genes: ech:ECH_0018

13. acyl-ACP:sn-glycerol-3-phosphate 1-O-acyltransferase, EC 2.3.1.15
   Acyl-[acyl-carrier protein] + Glycerol-3-phosphate <-> 1-Acyl-sn-glycerol 3-phosphate + ACP  (cytosol)
   Genes: ech:ECH_0447 or ech:ECH_0027

14. acyl-ACP:1-acyl-sn-glycerol-3-phosphate 2-O-acyltransferase, EC 2.3.1.51
   1-Acyl-sn-glycerol 3-phosphate + Acyl-[acyl-carrier protein] <-> 1,2-diacyl-sn-glycerol 3-phosphate + ACP  (cytosol)
   Genes: ech:ECH_0072

15. glycoprotein-phosphatidylinositol phosphatidohydrolase, EC 3.1.4.50
   H2O <-> 1,2-diacyl-sn-glycerol 3-phosphate  (cytosol)

16. Phosphatidic acid synthase (Ecoli)
   Glycerol-3-phosphate + 0.04 Myristoyl-ACP + Octadecenoyl-ACP + 0.14 Hexadecenoyl-ACP + 0.72 Palmitoyl-ACP + 0.1 Tetradecenoyl-ACP <-> 1,2-diacyl-sn-glycerol 3-phosphate + 2 ACP  (cytosol)

17. glycerol-3-phosphate acyltransferase (C14:0), EC 2.3.1.15
   Glycerol-3-phosphate + Myristoyl-ACP <-> 1-tetradecanoyl-sn-glycerol 3-phosphate + ACP  (cytosol)

18. rxn11310
   15 NADPH + 15 H+ + 8 Malonyl-acyl-carrierprotein- + Acyl-[acyl-carrier protein] <-> Octadecenoyl-ACP + 8 H2O + 15 NADP + 8 CO2 + 8 ACP  (cytosol)

19. rxn43204_c
   ATP + L-Threonine + ACP <-> PPi + AMP  (cytosol)

20. fatty-acyl-ACP synthase (n-C16:0ACP), mitochondrial
   2 NADPH + H+ + Myristoyl-ACP + Malonyl-acyl-carrierprotein- <-> Palmitoyl-ACP + H2O + 2 NADP + CO2 + ACP  (cytosol)

21. rxn45209_c
   ATP + ocdca + ACP <-> PPi + AMP  (cytosol)

22. 1-tetradecanoyl-sn-glycerol 3-phosphate O-acyltransferase (n-C14:0), EC 2.3.1.51
   1-tetradecanoyl-sn-glycerol 3-phosphate + H+ + Myristoyl-ACP <-> 1,2-ditetradecanoyl-sn-glycerol 3-phosphate + ACP  (cytosol)

23. Butyryl [Acyl Carrier Protein] Malonyl [Acyl Carrier Protein] C Acyltransferase Decarboxylating
   18 H+ + 15 Butyryl-ACP + 4 Malonyl-acyl-carrierprotein- <-> 4 CO2 + 4 3-Oxohexanoyl-[acp] + 15 ACP  (cytosol)

24. diacylglycerol kinase (n-C14:0), EC 2.7.1.107
   1,2-Diacyl-sn-glycerol ditetradecanoyl + ATP <-> 1,2-ditetradecanoyl-sn-glycerol 3-phosphate + ADP  (cytosol)

25. CDP-Diacylglycerol pyrophostatase (n-C14:0), EC 3.6.1.26
   CDP-1,2-ditetradecanoylglycerol + H2O <-> CMP + H+ + 1,2-ditetradecanoyl-sn-glycerol 3-phosphate  (cytosol)

26. Phospholipase A2 (phosphatidate, n-C14:0) (periplasm), EC 3.1.1.4
   H2O + 1,2-ditetradecanoyl-sn-glycerol 3-phosphate <-> 2 H+ + Myristic acid + 1-tetradecanoyl-sn-glycerol 3-phosphate  (cytosol)

27. Episterol Ester Hydrolase, Yeast-Specific (Extracellular)
   0.01 episterol ester, yeast-specific + H2O <-> 0.02 Palmitate + 0.03 ocdca + 0.015 Myristic acid + 0.01 Episterol + 0.655 hexadecenoate + 0.01 hexacosanoate + H+ + 0.27 octadecenoate  (cytosol)

28. rxn11305
   ATP + 8 NAD + 8 CoA + 8 FAD + Palmitate -> 8 NADH + PPi + AMP + 8 Acetyl-CoA + 8 H+ + 8 FADH2  (cytosol)

29. Fatty acid oxidation (octadecenoate)
   octadecenoate + 8 H2O + ATP + 8 NAD + 9 CoA + 7 FAD <-> 8 NADH + PPi + AMP + 9 Acetyl-CoA + 9 H+ + 7 FADH2  (cytosol)

30. Threonine dehydrogenase
   Acetyl-CoA + Glycine + H2 -> CoA + L-Threonine  (cytosol)

31. Protein biosynthesis
   0.5 L-Alanine + 0.25 L-Arginine + 0.5 L-Asparagine + 0.5 L-Aspartate + 0.05 L-Cysteine + 0.25 L-Glutamine + 0.5 L-Glutamate + 0.5 Glycine + 0.05 L-Histidine + 0.5 L-Isoleucine + 0.5 L-Leucine + 0.5 L-Lysine + 0.25 L-Methionine + 0.5 L-Phenylalanine + 0.25 L-Proline + 0.5 L-Serine + 0.5 L-Threonine + 0.05 L-Tryptophan + 0.25 L-Tyrosine + 0.5 L-Valine + H2O + 20 ATP -> Protein biosynthesis + 20 ADP + 20 Phosphate  (cytosol)

32. Protein synthesis (B. subtilis)
   0.4928 L-Glutamate + 0.7723 Glycine + 0.5051 L-Alanine + 0.6114 L-Lysine + 0.2801 L-Aspartate + 0.3653 L-Arginine + 0.4928 L-Glutamine + 0.4091 L-Serine + 0.2145 L-Methionine + 0.1028 L-Tryptophan + 0.3329 L-Phenylalanine + 0.2097 L-Tyrosine + 0.1073 L-Cysteine + 0.6555 L-Leucine + 0.1546 L-Histidine + 0.3041 L-Proline + 0.2801 L-Asparagine + 0.5807 L-Valine + 0.3526 L-Threonine + 0.5107 L-Isoleucine <-> Protein  (cytosol)

33. rxn05787
   Protein <-> L-Glutamyl-tRNA-Glu  (cytosol)

34. L Glutamate Trna Glu Ligase Amp Forming
   33 ATP + 26 L-Glutamate + 12 tRNA-Glu <-> 22 PPi + 43 AMP + 39 H+ + 6 L-Glutamyl-tRNA-Glu  (cytosol)

35. Glutamyl-tRNA synthetase, mitochondrial
   ATP + L-Glutamate <-> PPi + AMP + L-Glutamyl-tRNA-Glu  (cytosol)

36. protein synthesis reaction
   4.2 ATP + 0.05 L-Lysyl-tRNA + 0.13 L-Alanyl-tRNA + 0.07 L-Leucyl-tRNA + 0.03 L-Arginyl-tRNA + 0.04 Gln-tRNA(Gln) + 0.2 Glycyl-tRNA(Gly) + 0.02 L-Methionyl-tRNA + 0.04 L-Seryl-tRNA(Ser) + 0.08 L-Valyl-tRNA(Val) + 0.04 L-Prolyl-tRNA(Pro) + 0.02 L-Tyrosyl-tRNA(Tyr) + 0.04 L-Aspartyl-tRNA(Asp) + 0.04 L-Glutamyl-tRNA-Glu + 0.01 L-Histidyl-tRNA(His) + 0.05 L-Threonyl-tRNA(Thr) + 0.02 L-Cysteinyl-tRNA(Cys) + 0.05 L-Isoleucyl-tRNA(Ile) + 0.04 Asn-tRNA(Asn) + 0.02 L-Phenylalanyl-tRNA(Phe) + 0.01 L-Tryptophanyl-tRNA(Trp) <-> 4.2 ADP + 4.2 Phosphate + 0.0988 Protein + 0.02 tRNA(Tyr) + 0.13 tRNA(Ala) + 0.03 tRNA(Arg) + 0.04 tRNA(Asn) + 0.04 tRNA(Asp) + 0.02 tRNA(Cys) + 0.04 tRNA(Gln) + 0.04 tRNA-Glu + 0.2 tRNA(Gly) + 0.01 tRNA(His) + 0.05 tRNA(Ile) + 0.07 tRNA(Leu) + 0.05 tRNA(Lys) + 0.02 tRNA(Met) + 0.02 tRNA(Phe) + 0.04 tRNA(Pro) + 0.04 tRNA(Ser) + 0.05 tRNA(Thr) + 0.01 tRNA(Trp) + 0.08 tRNA(Val)  (cytosol)

37. Fatty acid oxidation (n-C16:1)
   7 H2O + ATP + 7 NAD + 8 CoA + 6 FAD + hexadecenoate <-> 7 NADH + PPi + AMP + 8 Acetyl-CoA + 8 H+ + 6 FADH2  (cytosol)

38. Phospholipase A2 (phosphatidylglycerol, n-C18:0) (periplasm), EC 3.1.1.4
   H2O + Phosphatidylglycerol dioctadecanoyl <-> 1-Acyl-sn-glycero-3-phosphoglycerol octadecanoyl + H+ + ocdca  (cytosol)

39. Lysophospholipase L1 (2-acylglycerophosphoglycerol, n-C18:0) (periplasm), EC 3.1.1.5
   1-Acyl-sn-glycero-3-phosphoglycerol octadecanoyl + H2O <-> Glycerophosphoglycerol + H+ + ocdca  (cytosol)

40. ATP:adenylylsulfate 3'-phosphotransferase, EC 2.7.1.25
   Adenylylselenate + ATP <-> 3'-Phosphoadenylylselenate + ADP + H+  (cytosol)
   Genes: rpe:RPE_1761 or star:G3545_22785 or cdq:BOQ54_18705

41. Aconitate Hydratase, Glyoxysome, EC 4.2.1.3
   Citrate <-> Isocitrate  (cytosol)
   Genes: ech:ECH_1031

42. 1.3.1.10-RXN, EC 1.3.1.104, 1.3.1.39
   NADP + Acyl-[acyl-carrier protein] <-> trans-2,3-Dehydroacyl-[acyl-carrier protein] + NADPH + H+  (cytosol)
   Genes: echa:ECHHL_0720

43. CTP: 2-C-Methyl-D-erythritol 4-phosphate cytidylyltransferase, EC 2.7.7.60
   PPi + 4--cytidine5-diphospho-2-C-methyl-D-erythritol -> ADP + CTP + 2-C-methyl-D-erythritol4-phosphate  (cytosol)
   Genes: echa:ECHHL_0916

44. CTP,CTP,ATP:tRNA cytidylyl,cytidylyl,adenylyltransferase, EC 2.7.7.72
   tRNA precursor + ATP + 2 CTP <-> tRNA with a 3' CCA end + 3 PPi  (cytosol)
   Genes: mes:Meso_2176

45. ATP:tRNA adenylyltransferase, EC 2.7.7.72
   tRNA with a 3' CC + ATP <-> PPi + H+ + tRNA with a 3' CCA end  (cytosol)
   Genes: mes:Meso_2176

46. CTP:tRNA cytidylyltransferase, EC 2.7.7.72
   CTP + tRNA precursor <-> tRNA with a 3' cytidine + PPi  (cytosol)
   Genes: mes:Meso_2176

47. CTP:tRNA cytidylyltransferase, EC 2.7.7.72
   CTP + tRNA with a 3' cytidine <-> tRNA with a 3' CC + PPi + H+  (cytosol)
   Genes: mes:Meso_2176

48. RNA transcription
   0.5 CTP + 0.5 UTP + 2 ATP + 0.5 GTP + H2O -> RNA transcription + 2 ADP + 2 Phosphate + PPi  (cytosol)

49. Monocarboxylic acid amide amidohydrolase, EC 3.5.1.4
   Monocarboxylic acid amide + H2O <-> NH3 + Carboxylic acid  (cytosol)
   Genes: lagg:B0E33_10030

50. O3-Acetyl-L-serine acetate-lyase (adding hydrogen sulfide), EC 2.5.1.47, 2.5.1.49
   H2S2O3 + O-Acetyl-L-serine + trdrd <-> Acetate + Sulfite + H+ + L-Cysteine + trdox  (cytosol)
   Genes: thap:FNC98_15825

51. biotin synthase (ala-L producing)
   L-Cysteine + Dethiobiotin -> L-Alanine + 2 H+ + BIOT  (cytosol)

52. aminopeptidase (met-ala)
   L-met-L-ala + H2O <-> L-Alanine + L-Methionine  (cytosol)

53. Octanoyl [Acp] Sulfur Sulfurtransferase
   S-Adenosyl-L-methionine + 2 S + Octanoyl-ACP <-> L-Methionine + 5'-Deoxyadenosine + Lipoyl-ACP + H+  (cytosol)
   Genes: ech:ECH_0490

54. Protein N6 Octanoyl Lysine Sulfur Sulfurtransferase
   Protein N6-(octanoyl)lysine + S-Adenosyl-L-methionine + 2 S <-> Protein N6-(lipoyl)lysine + L-Methionine + H+ + 5'-Deoxyadenosine  (cytosol)
   Genes: ech:ECH_0490

55. Aminotransferase
   L-Methionine + 3MOP <-> L-Isoleucine + 4-methylthio 2-oxobutyrate  (cytosol)

56. Valine:(S)-3-methyl-2-oxopentanoate aminotransferase, EC 2.6.1.32
   L-Valine + 3MOP <-> 3-Methyl-2-oxobutanoate + L-Isoleucine  (cytosol)

57. 3-Methyl-2-Oxobutanoate:Lipoamide Oxidoreductase(Decarboxylating And Acceptor-2-Methylpropanoylating), EC 1.2.4.4
   3-Methyl-2-oxobutanoate + H+ + Lipoamide -> S-(2-Methylpropionyl)-dihydrolipoamide + CO2  (cytosol)
   Genes: phm:PSMK_10410

58. Aminotransferase
   L-Phenylalanine + 3MOP <-> Phenylpyruvate + L-Isoleucine  (cytosol)

59. Aminotransferase
   4-methylthio 2-oxobutyrate + L-Tryptophan -> L-Methionine + p-hydroxyphenylpyruvate  (cytosol)

60. biotin-synthase--ala-L-producing
   2 S-Adenosyl-L-methionine + L-Cysteine + Dethiobiotin -> L-Alanine + 2 L-Methionine + BIOT + 2 Deoxyadenosine  (cytosol)

61. tRNA-guanine:queuine tRNA-ribosyltransferase, EC 2.4.2.29
   Base Q + tRNA guanine <-> tRNA queuine + Guanine  (cytosol)
   Genes: ech:ECH_0445

62. R04989_c, EC 1.14.13.-
   NADPH + O2 + 2-Octaprenyl-6-methoxyphenol -> 2-Octaprenyl-6-methoxy-1,4-benzoquinone + H2O + NADP + ADP  (cytosol)
   Genes: ech:ECH_0020

63. 4-(phosphonooxy)threonine:NAD oxidoreductase, EC 1.1.1.262
   NAD + 4-(Phosphonooxy)-threonine -> NADH + CO2 + 3-Amino-2-oxopropyl phosphate  (cytosol)
   Genes: rhj:HZY79_12550

64. L-lysine:[tRNA(Ile2)]-cytidine34 ligase (AMP-forming), EC 6.3.4.19
   [tRNA(Ile2)]-cytidine34 + L-Lysine + ATP <-> [tRNA(Ile2)]-lysidine34 + H2O + PPi + AMP  (cytosol)
   Genes: ech:ECH_1097

65. ATP:N-acetyl-D-glucosamine 1-phosphotransferase, EC 2.7.1.162
   ATP + N-Acetyl-beta-D-glucosamine <-> 2-acetamido-2-deoxy-1-O-phosphonato-alpha-D-glucopyranose + ADP + H+  (cytosol)
   Genes: metg:HT051_00430

66. Dihydrolipoamide Dehydrogenase, EC 1.8.1.4
   NAD + Dihydrolipoamide <-> NADH + H+ + Lipoamide  (cytosol)
   Genes: ech:ECH_0992 or ech:ECH_0509

67. 2-oxoisovalerate dehydrogenase, putative / 3-methyl-2-oxobutanoate dehydrogenase, putative / branched-chain alpha-keto acid dehydrogenase E1 alpha subunit, putative, EC 1.2.4.4
   2-Oxo-3-methylvalerate + H+ + Lipoamide <-> S-(2-Methylbutanoyl)-dihydrolipoamide + CO2  (cytosol)
   Genes: phm:PSMK_10410

68. 4-Methyl-2-Oxopentanoate:[Dihydrolipoyllysine-Residue (2-Methylpropanoyl)Transferase] Lipoyllysine 2-Oxidoreductase (Decarboxylating, Acceptor-2-Methylpropanoylating), EC 1.2.4.4
   4MOP + Lipoamide <-> S-(3-Methylbutanoyl)-dihydrolipoamide-E + CO2  (cytosol)
   Genes: phm:PSMK_10410

69. PYRUVATEDECARB-RXN, EC 1.2.4.1
   Pyruvate + H+ + Lipoamide -> CO2 + S-Acetyldihydrolipoamide  (cytosol)
   Genes: echa:ECHHL_0923 or ech:ECH_0220

70. Nicotinate Nucleotide Pyrophosphate Phosphoribosyltransferase Carboxylating
   H+ + 5 PRPP + 3 Quinolinate -> 13 CO + 6 PPi + 3 Nicotinate ribonucleotide  (cytosol)
   Genes: ech:ECH_0026

71. R04984_c, EC 1.14.13.-
   2-Hexaprenyl-3-methyl-5-hydroxy-6-methoxy-1,4-benzoquinone + H2O + NADP -> 2-Hexaprenyl-3-methyl-6-methoxy-1,4-benzoquinone + NADPH + O2 + ADP  (cytosol)
   Genes: ech:ECH_0873

72. L-serine:tRNASec ligase (AMP-forming), EC 6.1.1.11
   tRNA(Sec) + ATP + L-Serine <-> L-Seryl-tRNA(Sec) + 2 ADP + PPi + AMP  (cytosol)
   Genes: echa:ECHHL_0512

73. Pled, EC 2.7.7.65
   2 GTP <-> cdiGMP + 2 PPi + 2 H+  (cytosol)
   Genes: ech:ECH_0773 or pht:BLM14_10260

74. 3'(2'),5'-BISPHOSPHATE-NUCLEOTIDASE-RXN, EC 3.1.3.7
   H2O + Adenosine 3-5-bisphosphate -> Phosphate + AMP  (cytosol)
   Genes: dal:Dalk_2742

75. Plastoquinol:oxidized-plastocyanin oxidoreductase, EC 1.10.9.1
   Plastoquinol-9 + 2 Oxidized plastocyanin <-> Plastoquinone A + 2 Reduced plastocyanin + 2 H+  (cytosol)
   Genes: dai:Desaci_0892

76. Plastoquinol:oxidized-plastocyanin oxidoreductase, EC 1.10.9.1
   Plastoquinol-1 + 2 Oxidized plastocyanin <-> Plastoquinone-1 + 2 H+ + 2 Reduced plastocyanin  (cytosol)
   Genes: dai:Desaci_0892

77. Starch Synthase, EC 2.4.1.21
   ADPglucose <-> Amylose + ADP  (cytosol)
   Genes: fty:CH70_1306

78. alpha-amylase
   Amylose <-> Maltohexaose  (cytosol)

79. RXN0-5181
   H2O + 6 Amylose <-> Maltohexaose  (cytosol)

80. dTDPglucose 4-epimerase, EC 5.1.3.2
   dTDPglucose <-> dTDP-galactose  (cytosol)
   Genes: noh:G5V57_01460

81. rxn41598_c, EC 1.18.6.2
   N2 + 12 Reduced-ferredoxins + 40 H2O + 40 ATP <-> 12 Oxidized-ferredoxins + 40 ADP + 40 Phosphate + 2 NH3 + 26 H+ + 3 H2  (cytosol)

82. (FeFe)-hydrogenase, EC 1.12.7.2, 1.12.99.-
   2 Reducedferredoxin + 2 H+ <-> 2 Oxidizedferredoxin + H2  (cytosol)
   Genes: atm:ANT_22050 or emi:Emin_1130

83. Glutamate Synthase (Ferredoxin), EC 1.4.7.1
   2 L-Glutamate + 2 Oxidizedferredoxin <-> Glutamine + 2-Oxoglutarate + 2 H+ + 2 Reducedferredoxin  (cytosol)

84. L Glutamate Ferredoxin Oxidoreductase Transaminating
   10 2-Oxoglutarate + 10 L-Glutamine + 20 H+ + 7 Reducedferredoxin <-> 20 L-Glutamate + 7 Oxidizedferredoxin  (cytosol)

85. Glutamyl-tRNA Reductase, EC 1.2.1.70, 6.1.1.17
   8 ATP + 8 NADPH + 8 L-Glutamate -> 8 NADP + 8 PPi + 8 AMP + 8 L-Glutamate1-semialdehyde  (cytosol)

86. rxn40941_c, EC 6.3.2.18
   ATP + L-Glutamate + Histamine -> ADP + Phosphate + H+  (cytosol)

87. Imidazole Glycerol Phosphate Synthase, EC 2.4.2.-, 4.2.1.19
   Glutamine + phosphoribulosylformimino-AICAR-phosphate -> H2O + L-Glutamate + H+ + imidazole acetol-phosphate + AICAR  (cytosol)

88. Imidazoleglycerol-phosphate dehydratase
   episterol ester, yeast-specific <-> imidazole acetol-phosphate + H2O  (cytosol)

89. RXN-1161
   Nitrite + 6 Reduced-ferredoxins <-> NH3 + 6 Oxidized-ferredoxins  (cytosol)

90. Sodium Pump, EC 3.6.3.9, 7.2.2.l
   H2O [extracellular] + 2 K+ [extracellular] + 3 Na+ [extracellular] + ATP [cytosol] <-> 2 K+ [cytosol] + 3 Na+ [cytosol] + ADP [cytosol] + Phosphate [cytosol] + H+ [cytosol]

91. CDP diacylglycerol inositon 3-phosphatidyltransferase
   CDP-1,2-dihexadecanoylglycerol + L-Inositol <-> 1-Phosphatidyl-myo-inositol + CMP + H+  (cytosol)

92. phospholipase C
   H2O + 1-Phosphatidyl-myo-inositol <-> 1,2-Diacyl-sn-glycerol dihexadecanoyl + H+ + Inositol 1-phosphate  (cytosol)

93. palmitoyl-UDP-glucosyltransferase (monoglucosyl)
   UDP-glucose + 1,2-Diacyl-sn-glycerol dihexadecanoyl <-> UDP + Monoglucosyl-1,2 dipalmitoylglycerol  (cytosol)

94. Lipid composition
   0.005 Phosphatidylglycerophosphate ditetradecanoyl + 0.005 Phosphatidylglycerophosphate dihexadecanoyl + 0.005 Phosphatidylglycerol dioctadecanoyl + 0.005 Diglucosyl-1,2 dipalmitoylglycerol + 0.005 Diglucosyl-1,2 dimyristoylglycerol + 0.005 Monoglucosyl-1,2 dipalmitoylglycerol + 0.005 Monoglucosyl-1,2 dimyristoylglycerol -> Lipid  (cytosol)

95. palmitoyl-UDP-glucosyltransferase (diglucosyl)
   UDP-glucose + Monoglucosyl-1,2 dipalmitoylglycerol <-> UDP + Diglucosyl-1,2 dipalmitoylglycerol  (cytosol)

96. rxn47591_c
   NAD <-> Nicotinamide + N1-(beta-D-ribosyl)adenosine 5'(P1),5''(P2)-cyclic diphosphate  (cytosol)

97. rxn47816_c
   N1-(beta-D-ribosyl)adenosine 5'(P1),5''(P2)-cyclic diphosphate + H2O <-> Phosphoribosyl-AMP + 3 H+  (cytosol)

98. protoporphyrinogen oxidase (anaerobic), EC 1.3.3.4
   3 Fumarate + ProtoporphyrinogenIX <-> 3 Succinate + Protoporphyrin  (cytosol)

99. Ferrochelatase, mitochondrial
   Protoporphyrin <-> Heme  (cytosol)

100. Minor Teichoic Acid Synthesis (N=30)
   30 UDP-N-acetyl-D-galactosamine + 30 H2O + 30 UDP-glucose <-> tcam + 30 UDP + 60 H+ + 30 UMP  (cytosol)

101. TECA4S
   H2O + 30 UDP-glucose + 30 UDP-N-acetyl-D-galactosamine <-> 30 UDP + 30 H+ + 30 UMP + tcam  (cytosol)

102. acyl-CoA:malonyl-CoA C-acyltransferase (decarboxylating, oxoacyl-, EC 2.3.1.161
   Dihydromonacolin L -> 11 NADPH + S-Adenosyl-L-methionine + Acetyl-CoA + 10 H+ + 8 Malonyl-CoA  (cytosol)

103. S-Adenosyl-L-methionine:tRNA (guanine-N1-)-methyltransferase
   tRNA guanine + S-Adenosyl-L-methionine <-> tRNA containing N1-methylguanine + S-Adenosyl-homocysteine + H+  (cytosol)
   Genes: ech:ECH_0003

104. S-adenosyl-L-methionine:rRNA (guanine-N2-)-methyltransferase, EC 2.1.1.171, 2.1.1.172, 2.1.1.173
   rRNA + S-Adenosyl-L-methionine <-> rRNA containing N2-methylguanine + S-Adenosyl-homocysteine  (cytosol)
   Genes: echa:ECHHL_0176

105. Glycine/Sarcosine/Dimethylglycine N-Methyltransferase, EC 2.1.1.162
   3 S-Adenosyl-L-methionine + Glycine <-> 3 S-Adenosyl-homocysteine + 3 H+ + BET  (cytosol)

106. Chlredraft_140509 Hypothetical Protein  [Sp:A8Jhb7_Chlre], EC 1.1.99.1
   Betaine aldehyde + H2O + FAD <-> BET + H+ + FADH2  (cytosol)

107. Phosphatidylglycerol synthase (n-C16:0), EC 2.7.8.5
   Glycerol-3-phosphate + CDP-1,2-dihexadecanoylglycerol <-> CMP + Phosphatidylglycerophosphate dihexadecanoyl  (cytosol)

108. (3R)-3-Hydroxypalmitoyl-[acyl-carrier-protein] hydro-lyase
   2 H+ + R-3-hydroxypalmitoyl-acyl-carrierprotein- <-> Hexadecenoyl-ACP + H2O  (cytosol)

109. rxn42256_c, EC 2.3.1.6
   CoA -> Choline + Acetyl-CoA  (cytosol)

110. Choline:oxygen 1-oxidoreductase, EC 1.1.3.17
   2 Choline + O2 -> 2 Betaine aldehyde + 2 H2O  (cytosol)

111. JM_Cre_737
   <-> ATP + ADP  (cytosol)

112. Phosphatidylglycerol synthase (n-C14:0), EC 2.7.8.5
   Glycerol-3-phosphate + CDP-1,2-ditetradecanoylglycerol <-> CMP + Phosphatidylglycerophosphate ditetradecanoyl  (cytosol)

113. myristoyl-UDP-glucosyltransferase (monoglucosyl)
   UDP-glucose + 1,2-Diacyl-sn-glycerol ditetradecanoyl <-> UDP + Monoglucosyl-1,2 dimyristoylglycerol  (cytosol)

114. myristoyl-UDP-glucosyltransferase (diglucosyl)
   UDP-glucose + Monoglucosyl-1,2 dimyristoylglycerol <-> UDP + Diglucosyl-1,2 dimyristoylglycerol  (cytosol)

115. (3R)-3-Hydroxypalmitoyl-[acyl-carrier-protein] hydro-lyase
   HMA <-> Tetradecenoyl-ACP + H2O  (cytosol)

116. pyridoxine 5'-phosphate oxidase (anaerboic
   NAD + Pyridoxine phosphate <-> NADH + Pyridoxal phosphate + H+  (cytosol)

117. rxn12071
   Cadaverine <-> Lupanine  (cytosol)

118. 2-(S-Glutathionyl)acetyl chloride:glutathione R-transferase, EC 2.5.1.18
   GSH + 2-(S-Glutathionyl)acetyl chloride <-> 2-(S-Glutathionyl)acetyl glutathione  (cytosol)

119. para-aminobenzoate synthetase component II
   L-Glutamine + Chorismate -> Pyruvate + L-Glutamate + H+ + ABEE  (cytosol)

120. DNA replication
   dATP + 0.5 dCTP + TTP + 0.5 dGTP + 4 ATP + H2O -> DNA replication + 4 ADP + 4 Phosphate + PPi  (cytosol)

121. UGT2_BS
   0.01 1,2-Diacyl-sn-glycerol + 3 UDP-glucose <-> 0.01 t12dg_BS + 3 UDP + 3 H+  (cytosol)

122. UDP-glucosyltransferase (triglucosyl)
   UDP-glucose + d12dg_BS <-> t12dg_BS + UDP + H+  (cytosol)

123. L-arginine,NADH:oxygen oxidoreductase (nitric-oxide-forming)
   3 NADH + 4 O2 + 2 L-Arginine + H+ -> 4 H2O + 3 NAD + 2 Citrulline + 2 NO  (cytosol)

124. UDP-glucosyltransferase (monoglucosyl)
   UDP-glucose + 1,2-Diacyl-sn-glycerol <-> UDP + H+ + m12dg_BS  (cytosol)

125. UDP-glucosyltransferase (diglucosyl)
   m12dg_BS + UDP-glucose <-> d12dg_BS + UDP + H+  (cytosol)

126. ADP Glucose Pyrophosphorylase, EC 2.7.7.27
   50 ATP + 50 Glucose-1-phosphate <-> Starch + 50 ADP + 50 PPi  (cytosol)

Genes: ech:ECH_0060, smf:Smon_0097, acit:HPK19_17845, mga:MGA_0604, ech:ECH_0359, mei:Msip34_2827, mgos:DIU38_006105, ech:ECH_0667, dat:HRM2_16600, ech:ECH_1003, bgp:BGL_1c33450, rhj:HZY79_01585, adn:Alide_3614, ech:ECH_0029, echj:ECHJAX_0162, echs:ECHOSC_0781, rxy:Rxyl_1354, ech:ECH_0490, ech:ECH_0301, atm:ANT_22050, emi:Emin_1130, ech:ECH_0018, ech:ECH_0447, ech:ECH_0027, rpe:RPE_1761, star:G3545_22785, cdq:BOQ54_18705, ech:ECH_1031, echa:ECHHL_0720, echa:ECHHL_0916, lagg:B0E33_10030, thap:FNC98_15825, ech:ECH_0003, ech:ECH_0445, mes:Meso_2176, ech:ECH_0020, rhj:HZY79_12550, ech:ECH_0072, ech:ECH_1097, metg:HT051_00430, ech:ECH_0992, ech:ECH_0509, ech:ECH_0026, ech:ECH_0873, echa:ECHHL_0512, ech:ECH_0773, pht:BLM14_10260, phm:PSMK_10410, echa:ECHHL_0176, dal:Dalk_2742, echa:ECHHL_0923, ech:ECH_0220, dai:Desaci_0892, fty:CH70_1306, noh:G5V57_01460